Pantothenate and CoA biosynthesis in Homo sapiens
Subsystem of blankName (saracardoso/Metabolic_Models), a genome-scale metabolic model of Homo sapiens. It holds 19 reactions and 15 genes.

reaction | equation | compartment | EC | gene rule | PMID
MAR04715 | ATP + pantetheine => ADP + H+ + phosphopantetheine | mitochondria | 2.7.1.33, 2.7.1.34 | PANK3 or PANK2 or PANK1 or PANK4 | 13163064, 15105273, 15659606
MAR04734 | ATP + H+ + phosphopantetheine => dephospho-CoA + PPi | mitochondria | 2.7.7.3 | COASY | 11923312, 11994049, 13163064, 15893380
MAR04058 | ATP + dephospho-CoA => ADP + CoA + H+ | mitochondria | 2.7.1.24 | COASY | 11923312, 11994049, 13163064, 15893380
MAR04731 | (R)-4-phosphopantothenoyl-cysteine + ADP + H+ <=> ATP + N-pantothenoylcysteine | mitochondria | 2.7.1.33 | PANK3 or PANK2 or PANK1 or PANK4 | 10625688, 13630913, 15105273, 15659606, 16040613
MAR04733 | (R)-4-phosphopantothenoyl-cysteine + H+ => CO2 + phosphopantetheine | mitochondria | 4.1.1.36 | PPCDC | 11923312, 13630913, 15893380, 4459135, 6061681
MAR07731 | CoA + H2O => dephospho-CoA + Pi | lysosome | 3.1.3.2 | ACP2 | -
MAR03871 | ATP + dephospho-CoA => ADP + CoA + H+ | cytosol | 2.7.1.24 | COASY | 11923312, 11994049, 13163064, 15893380
MAR04498 | [ACP] + H2O => apo-[ACP] + H+ + phosphopantetheine | cytosol | 3.1.4.14 | - | 220505, 5671058
MAR04500 | apo-[ACP] + CoA => [ACP] + H+ + PAP | cytosol | 2.7.8.- | AASDHPPT | 12815048, 4561013
MAR04727 | ATP + H+ + phosphopantetheine <=> dephospho-CoA + PPi | cytosol | 2.7.7.3 | COASY | 11923312, 11994049, 13163064, 15893380
MAR04732 | dephospho-CoA + H2O => AMP + 2 H+ + phosphopantetheine | cytosol | 3.6.1.9 | ENPP3 or ENPP1 | 11579996, 11946484 Closed in the default model.
MAR08792 | H2O + phosphopantetheine => pantetheine + Pi | cytosol | - | - | -
MAR04714 | ATP + pantetheine => ADP + H+ + phosphopantetheine | cytosol | 2.7.1.33, 2.7.1.34 | PANK3 or PANK2 or PANK1 or PANK4 | 13163064, 15105273, 15659606
MAR04717 | H2O + pantetheine <=> cysteamine + pantothenate | cytosol | 3.5.1.92 | VNN1 or VNN2 | 13163064
MAR04718 | ATP + pantothenate => ADP + D-4-phosphopantothenate + H+ | cytosol | 2.7.1.33 | PANK3 or PANK2 or PANK1 or PANK4 | 10625688, 11923312, 13630913, 15105273, 15659606, 15893380, 16040613, 17242360, 2995137, 2999132, 4337331, 7084227
MAR04723 | CTP + cysteine + D-4-phosphopantothenate => (R)-4-phosphopantothenoyl-cysteine + CMP + H+ + PPi | cytosol | 6.3.2.5 | PPCS | 11923312, 12906824, 15893380
MAR04725 | (R)-4-phosphopantothenoyl-cysteine + H+ => CO2 + phosphopantetheine | cytosol | 4.1.1.36 | PPCDC | 11923312, 13630913, 15893380, 4459135, 6061681
MAR04730 | (R)-4-phosphopantothenoyl-cysteine + ADP + H+ <=> ATP + N-pantothenoylcysteine | cytosol | 2.7.1.33 | PANK3 or PANK2 or PANK1 or PANK4 | 10625688, 13630913, 15105273, 15659606, 16040613
MAR04716 | H+ + N-pantothenoylcysteine => CO2 + pantetheine | cytosol | 4.1.1.30 | GCDH or SYCE2 | 13163064 Closed in the default model.

Genes: COASY, AASDHPPT, PANK3, PANK2, PANK1, PANK4, GCDH, SYCE2, VNN1, VNN2, PPCS, PPCDC, ENPP3, ENPP1, ACP2